AGORA2 Enterococcus raffinosus DSM 5633: Pyruvate metabolism
Organism: Enterococcus raffinosus DSM 5633
17 reactions and 42 genes.

- Aminoacetaldehyde + H2O + NAD+ <=> Glycine + 2 H+ + NADH in the cytosol. aldehyde dehydrogenase (aminoacetaldehyde, nad[c]) (EC 1.2.1.3), encoded by RV13_RS12865.
- Acetaldehyde + CoA + NAD+ <=> Acetyl-CoA + H+ + NADH in the cytosol. acetaldehyde dehydrogenase (acetylating) (EC 1.2.1.10), encoded by RV13_RS15430 or RV13_RS16025 or RV13_RS02820.
- Acetyl-CoA + Carboxybiotin-carboxyl-carrier protein => Holocarboxylase (biotin covalent bound to Lys residue of apoC) + Malonyl-CoA in the cytosol. Acetyl-CoA:carbon-dioxide ligase (ADP-forming) (EC 6.4.1.2), encoded by RV13_RS08960 and RV13_RS08955.
- Acetyl-CoA + CO2 + Reduced ferredoxin <=> CoA + Oxidized ferredoxin + H+ + Pyruvate in the cytosol. Pyruvate-flavodoxin oxidoreductase (EC 1.2.7.-) (EC 1.2.7.1), encoded by RV13_RS16430 or RV13_RS07785.
- CoA + Pyruvate => Acetyl-CoA + Formate in the cytosol. pyruvate formate lyase (EC 2.3.1.54), encoded by (RV13_RS08085 or RV13_RS15855 or RV13_RS10700 or RV13_RS15375 or RV13_RS12135 or RV13_RS06340) or (RV13_RS15380 or RV13_RS08090 or RV13_RS06345 or RV13_RS12130 or RV13_RS15835 or RV13_RS19390).
- Acetyl-CoA + phosphate <=> Acetyl phosphate + CoA in the cytosol. phosphotransacetylase (EC 2.3.1.8), encoded by RV13_RS09120.
- Acetate + ATP <=> Acetyl phosphate + ADP in the cytosol. acetate kinase (EC 2.7.2.1), encoded by RV13_RS06455 or RV13_RS06560.
- H+ + O2 + phosphate + Pyruvate => Acetyl phosphate + CO2 + Hydrogen peroxide in the cytosol. pyruvate oxidase (EC 1.2.3.3), encoded by RV13_RS12825.
- D-Glyceraldehyde + H+ + NADH <=> Glycerol + NAD+ in the cytosol. alcohol dehydrogenase (glycerol) (EC 1.1.1.1), encoded by RV13_RS16025 or RV13_RS05950 or RV13_RS18785 or RV13_RS18390 or RV13_RS06550 or RV13_RS15395 or RV13_RS02820.
- butanol + NAD+ <=> Butanal + H+ + NADH in the cytosol. alcohol dehydrogenase (butanol) (EC 1.1.1.-), encoded by (RV13_RS15820 or RV13_RS05420) and unknown gene.
- glycerone + Phosphoenolpyruvate => Dihydroxyacetone phosphate + Pyruvate in the cytosol. Dihydroxyacetone phosphotransferase (EC 2.7.1.121), encoded by (RV13_RS13370 or RV13_RS01240) or (RV13_RS01240 or RV13_RS13370) or (RV13_RS01235 or RV13_RS13380) or (RV13_RS01230 or RV13_RS13375).
- 2 Ferricytochrome c + L-lactate => 2 Ferrocytochrome C + 2 H+ + Pyruvate in the cytosol. L-Lactate dehydrogenase, irreversible, encoded by RV13_RS09050 or RV13_RS05025.
- L-lactate + Ubiquinone-8 => Pyruvate + Ubiquinol-8 in the cytosol. L-Lactate dehydrogenase (ubiquinone) (EC 1.1.2.3), encoded by RV13_RS05025 or RV13_RS09050.
- L-lactate + Menaquinone 8 => Menaquinol 8 + Pyruvate in the cytosol. L-Lactate dehydrogenase (menaquinone) (EC 1.1.2.3), encoded by RV13_RS09050 or RV13_RS05025.
- L-malate + NADP+ => CO2 + NADPH + Pyruvate in the cytosol. Malic Enzyme (NADP) (EC 1.1.1.40), encoded by RV13_RS17325.
- H2O + (R)-S-lactoylglutathionate(1-) => Reduced glutathione + H+ + D-lactate in the cytosol. Hydroxyacylglutathione Hydrolase (EC 3.1.2.6), encoded by RV13_RS19825.
- Reduced glutathione + methylglyoxal => (R)-S-lactoylglutathionate(1-) in the cytosol. Lactoylglutathione Lyase (EC 4.4.1.5), encoded by RV13_RS13925.

Genes: RV13_RS12865, RV13_RS15430, RV13_RS16025, RV13_RS02820, RV13_RS08960, RV13_RS08955, RV13_RS06455, RV13_RS06560, RV13_RS05950, RV13_RS18785, RV13_RS18390, RV13_RS06550, RV13_RS15395, RV13_RS15820, RV13_RS05420, RV13_RS13370, RV13_RS01240, RV13_RS01235, RV13_RS13380, RV13_RS01230, RV13_RS13375, RV13_RS19825, RV13_RS13925, RV13_RS09050, RV13_RS05025, RV13_RS17325, RV13_RS08085, RV13_RS15855, RV13_RS10700, RV13_RS15375, RV13_RS12135, RV13_RS06340, RV13_RS15380, RV13_RS08090, RV13_RS06345, RV13_RS12130, RV13_RS15835, RV13_RS19390, RV13_RS16430, RV13_RS07785, RV13_RS09120, RV13_RS12825